Biotin metabolism - Pseudomonas sp. MT-1
KEGG pathway psmt00780
Organism: Pseudomonas sp. MT-1 (Prokaryotes > Bacteria > other Gammaproteobacteria > Pseudomonas)
The steps and any description are KEGG's general ones. This genome's genes are matched to them by orthology.
Class: Metabolism > Metabolism of cofactors and vitamins

[Pimeloyl-ACP biosynthesis, BioC-BioH pathway, malonyl-ACP => pimeloyl-ACP (module M00572, complete in this genome)]
1) Malonyl-[acyl-carrier protein] => Malonyl-[acp] methyl ester. S-Adenosyl-L-methionine + Malonyl-[acyl-carrier protein] <=> S-Adenosyl-L-homocysteine + Malonyl-[acp] methyl ester (R09543, EC 2.1.1.197). Catalysed by malonyl-CoA O-methyltransferase: MT1_0873.
2) Malonyl-[acp] methyl ester => 3-Ketoglutaryl-[acp] methyl ester. Malonyl-[acp] methyl ester + Malonyl-[acyl-carrier protein] <=> 3-Ketoglutaryl-[acp] methyl ester + CO2 + Acyl-carrier protein (R10115, EC 2.3.1.179, 2.3.1.41). Catalysed by 3-oxoacyl-[acyl-carrier-protein] synthase I: MT1_2035, MT1_4216; 3-oxoacyl-[acyl-carrier-protein] synthase II: MT1_3232, MT1_4219.
3) 3-Ketoglutaryl-[acp] methyl ester => 3-Hydroxyglutaryl-[acp] methyl ester. 3-Ketoglutaryl-[acp] methyl ester + NADPH + H+ <=> 3-Hydroxyglutaryl-[acp] methyl ester + NADP+ (R10116, EC 1.1.1.100). Catalysed by 3-oxoacyl-[acyl-carrier protein] reductase: MT1_1413, MT1_2309, MT1_3003, MT1_3234, MT1_4218.
4) 3-Hydroxyglutaryl-[acp] methyl ester => Enoylglutaryl-[acp] methyl ester. 3-Hydroxyglutaryl-[acp] methyl ester <=> Enoylglutaryl-[acp] methyl ester + H2O (R10117, EC 4.2.1.59). Catalysed by 3-hydroxyacyl-[acyl-carrier-protein] dehydratase: MT1_3332.
5) Enoylglutaryl-[acp] methyl ester => Glutaryl-[acp] methyl ester. Enoylglutaryl-[acp] methyl ester + NADPH + H+ <=> Glutaryl-[acp] methyl ester + NADP+ (R10118, EC 1.3.1.10). Catalysed by enoyl-[acyl-carrier protein] reductase I: MT1_2588.
6) Glutaryl-[acp] methyl ester => 3-Ketopimeloyl-[acp] methyl ester. Glutaryl-[acp] methyl ester + Malonyl-[acyl-carrier protein] <=> 3-Ketopimeloyl-[acp] methyl ester + CO2 + Acyl-carrier protein (R10119, EC 2.3.1.179, 2.3.1.41). Catalysed by 3-oxoacyl-[acyl-carrier-protein] synthase I: MT1_2035, MT1_4216; 3-oxoacyl-[acyl-carrier-protein] synthase II: MT1_3232, MT1_4219.
7) 3-Ketopimeloyl-[acp] methyl ester => 3-Hydroxypimeloyl-[acp] methyl ester. 3-Ketopimeloyl-[acp] methyl ester + NADPH + H+ <=> 3-Hydroxypimeloyl-[acp] methyl ester + NADP+ (R10120, EC 1.1.1.100). Catalysed by 3-oxoacyl-[acyl-carrier protein] reductase: MT1_1413, MT1_2309, MT1_3003, MT1_3234, MT1_4218.
8) 3-Hydroxypimeloyl-[acp] methyl ester => Enoylpimeloyl-[acp] methyl ester. 3-Hydroxypimeloyl-[acp] methyl ester <=> Enoylpimeloyl-[acp] methyl ester + H2O (R10121, EC 4.2.1.59). Catalysed by 3-hydroxyacyl-[acyl-carrier-protein] dehydratase: MT1_3332.
9) Enoylpimeloyl-[acp] methyl ester => Pimeloyl-[acyl-carrier protein] methyl ester. Enoylpimeloyl-[acp] methyl ester + NADPH + H+ <=> Pimeloyl-[acyl-carrier protein] methyl ester + NADP+ (R10122, EC 1.3.1.10). Catalysed by enoyl-[acyl-carrier protein] reductase I: MT1_2588.
10) Pimeloyl-[acyl-carrier protein] methyl ester => Pimeloyl-[acyl-carrier protein]. Pimeloyl-[acyl-carrier protein] methyl ester + H2O <=> Pimeloyl-[acyl-carrier protein] + Methanol (R09725, EC 3.1.1.85). Catalysed by pimeloyl-[acyl-carrier protein] methyl ester esterase: MT1_0872.

[Biotin biosynthesis, pimeloyl-ACP/CoA => biotin (module M00123, complete in this genome)]
1) Pimeloyl-[acyl-carrier protein] => 8-Amino-7-oxononanoate. Pimeloyl-[acyl-carrier protein] + L-Alanine <=> 8-Amino-7-oxononanoate + Acyl-carrier protein + CO2 (R10124, EC 2.3.1.47). Catalysed by 8-amino-7-oxononanoate synthase: MT1_0871.
2) New starting compound: Pimeloyl-CoA => 8-Amino-7-oxononanoate. Pimeloyl-CoA + L-Alanine <=> 8-Amino-7-oxononanoate + CoA + CO2 (R03210, EC 2.3.1.47). Catalysed by 8-amino-7-oxononanoate synthase: MT1_0871.
3) 8-Amino-7-oxononanoate => 7,8-Diaminononanoate. S-Adenosyl-L-methionine + 8-Amino-7-oxononanoate <=> S-Adenosyl-4-methylthio-2-oxobutanoate + 7,8-Diaminononanoate (R03231, EC 2.6.1.62). Catalysed by adenosylmethionine---8-amino-7-oxononanoate aminotransferase: MT1_0774.
4) 7,8-Diaminononanoate => Dethiobiotin. ATP + 7,8-Diaminononanoate + CO2 <=> ADP + Orthophosphate + Dethiobiotin (R03182, EC 6.3.3.3). Catalysed by dethiobiotin synthetase: MT1_0874.
5) Dethiobiotin => Biotin. Dethiobiotin + Sulfur donor + 2 S-Adenosyl-L-methionine + 2 e- + 2 H+ <=> Biotin + 2 L-Methionine + 2 5'-Deoxyadenosine (R01078, EC 2.8.1.6). Catalysed by biotin synthase: MT1_0870.

[Further reactions]
- 8-Amino-7-(carboxyamino)nonanoate => Dethiobiotin. 8-Amino-7-(carboxyamino)nonanoate + ATP <=> Dethiobiotin + ADP + Orthophosphate (R12934, EC 6.3.3.3). Catalysed by dethiobiotin synthetase: MT1_0874.
- Biotin => Biotinyl-5'-AMP. ATP + Biotin <=> Diphosphate + Biotinyl-5'-AMP (R01074, EC 6.3.4.15). Catalysed by BirA family transcriptional regulator, biotin operon repressor / biotin---[acetyl-CoA-carboxylase] ligase: MT1_4145.
- Biotinyl-5'-AMP => Holo-[carboxylase]. Biotinyl-5'-AMP + Apo-[carboxylase] <=> AMP + Holo-[carboxylase] (R05145, EC 6.3.4.15). Catalysed by BirA family transcriptional regulator, biotin operon repressor / biotin---[acetyl-CoA-carboxylase] ligase: MT1_4145.

[Modules complete in this genome]
- Biotin biosynthesis, pimeloyl-ACP/CoA => biotin (M00123)
- Pimeloyl-ACP biosynthesis, BioC-BioH pathway, malonyl-ACP => pimeloyl-ACP (M00572)
